fructose and mannose metabolism in an organism or community that the file does not name
Subsystem of new_model_v2 (LewisLabUCSD/celegans_reconciliation), a genome-scale metabolic model of an organism or community that the file does not name. It holds 6 reactions and 5 genes.

1. D-mannose transport, EC 2.7.1.7
   ATP + D-Mannose => D-Mannose 6-phosphate + H+ + ADP  (nucleus)
   Genes: (H25P06.1) or (Y77E11A.1) or (F14B4.2)
   Evidence: PMID 18383023
   Note: proteins: H25P06.1, Y77E11A.1, MONOMER909-4255

2. D-mannose transport, EC 2.7.1.7
   ATP + D-Mannose => H+ + ADP + D-Mannose 6-phosphate  (mitochondrion)
   Genes: H25P06.1
   Note: proteins: H25P06.1

3. 6-phosphofructo-2-kinase, EC 2.7.1.105
   D-Fructose 6-phosphate + ATP <=> ADP + 2 H+ + D-Fructose 2,6-bisphosphate  (cytosol)
   Genes: (Y110A7A.6) or (K02B2.1)
   Note: proteins: Y110A7A.6, K02B2.1

4. 6-phosphofructo-2-kinase, EC 2.7.1.105
   D-Fructose 6-phosphate + ATP <=> D-Fructose 2,6-bisphosphate + 2 H+ + ADP  (nucleus)
   Genes: K02B2.1
   Note: proteins: K02B2.1

5. GDP-mannose mannosyl hydrolase, EC 3.2.1.-
   H2O + GDP-D-mannose <=> H+ + GDP + D-Mannose  (cytosol)

6. D-mannose transport, EC 2.7.1.7
   ATP + D-Mannose => ADP + H+ + D-Mannose 6-phosphate  (cytosol)
   Genes: (H25P06.1) or (Y77E11A.1) or (F14B4.2)
   Evidence: PMID 18383023
   Note: proteins: H25P06.1, Y77E11A.1, MONOMER909-4255

Genes: H25P06.1, Y77E11A.1, F14B4.2, Y110A7A.6, K02B2.1